# Biosynthesis of secondary metabolites - Edaphobacter albus (part 2 of 2)
KEGG pathway edg01110
Organism: Edaphobacter albus (Prokaryotes > Bacteria > Acidobacteriota > Edaphobacter)
The steps and any description are KEGG's general ones. This genome's genes are matched to them by orthology.

Further reactions
  cis-beta-D-Glucosyl-2-hydroxycinnamate <=> cis-2-Hydroxycinnamate. cis-beta-D-Glucosyl-2-hydroxycinnamate + H2O <=> cis-2-Hydroxycinnamate + D-Glucose (R04998, EC 3.2.1.21). Catalysed by beta-glucosidase: H7846_11150.
  Acetaldehyde <=> Acetate. Acetaldehyde + NADP+ + H2O <=> Acetate + NADPH + H+ (R00711, EC 1.2.1.-). Catalysed by aldehyde dehydrogenase: H7846_12975.
  Malonyl-CoA <=> Dodecanoyl-[acyl-carrier protein]. Malonyl-CoA + Acetyl-CoA <=> Dodecanoyl-[acyl-carrier protein] (R11671). Catalysed by 3-oxoacyl-[acyl-carrier protein] reductase: fabG (H7846_04530), H7846_12310, H7846_15385, H7846_15390, H7846_16080, H7846_16895; enoyl-[acyl-carrier protein] reductase I: H7846_06550; [acyl-carrier-protein] S-malonyltransferase: fabD.
  L-Aspartate <=> Oxaloacetate. L-Aspartate + 2-Oxoglutarate <=> Oxaloacetate + L-Glutamate (R00355, EC 2.6.1.1). Catalysed by aspartate aminotransferase: H7846_04615.
  Pyruvate <=> Phosphoenolpyruvate. ATP + Pyruvate <=> ADP + Phosphoenolpyruvate (R00200, EC 2.7.1.40). Catalysed by pyruvate kinase: pyk (H7846_06270).
  Pyruvate <=> Acetyl-CoA. Pyruvate + CoA + NAD+ <=> Acetyl-CoA + CO2 + NADH + H+ (R00209, EC 1.2.1.104). Catalysed by pyruvate dehydrogenase E1 component: aceE (H7846_07545), aceE (H7846_10590); dihydrolipoyl dehydrogenase: lpdA; pyruvate dehydrogenase E2 component (dihydrolipoyllysine-residue acetyltransferase): sucB (H7846_01235).
  Oxaloacetate <=> Phosphoenolpyruvate. GTP + Oxaloacetate <=> GDP + Phosphoenolpyruvate + CO2 (R00431, EC 4.1.1.32). Catalysed by phosphoenolpyruvate carboxykinase (GTP): H7846_14235.
  Oxaloacetate <=> Phosphoenolpyruvate. ITP + Oxaloacetate <=> IDP + Phosphoenolpyruvate + CO2 (R00726, EC 4.1.1.32). Catalysed by phosphoenolpyruvate carboxykinase (GTP): H7846_14235.
  4-Coumarate <=> 4-Hydroxystyrene. 4-Coumarate <=> 4-Hydroxystyrene + CO2 (R02952, EC 4.1.1.102). Catalysed by flavin prenyltransferase: H7846_07655.
  Sinapyl alcohol <=> Syringyl lignin (R03919, EC 1.11.1.21). Catalysed by catalase-peroxidase: katG (H7846_11170).
  3,4-Dihydroxy-L-phenylalanine <=> Dopamine. 3,4-Dihydroxy-L-phenylalanine <=> Dopamine + CO2 (R02080, EC 4.1.1.28). Catalysed by aromatic-L-amino-acid/L-tryptophan decarboxylase: H7846_15225.
  L-Tyrosine <=> 3-(4-Hydroxyphenyl)pyruvate. L-Tyrosine + 2-Oxoglutarate <=> 3-(4-Hydroxyphenyl)pyruvate + L-Glutamate (R00734, EC 2.6.1.1, 2.6.1.9). Catalysed by aspartate aminotransferase: H7846_04615; histidinol-phosphate aminotransferase: hisC.
  L-Tyrosine <=> Tyramine. L-Tyrosine <=> Tyramine + CO2 (R00736, EC 4.1.1.28). Catalysed by aromatic-L-amino-acid/L-tryptophan decarboxylase: H7846_15225.
  Coniferyl alcohol <=> Guaiacyl lignin (R02596, EC 1.11.1.21). Catalysed by catalase-peroxidase: katG.
  4-Coumaryl alcohol <=> p-Hydroxyphenyl lignin (R04007, EC 1.11.1.21). Catalysed by catalase-peroxidase: katG.
  Dimethylallyl diphosphate <=> tRNA containing 6-isopentenyladenosine. Dimethylallyl diphosphate + tRNA adenine <=> Diphosphate + tRNA containing 6-isopentenyladenosine (R01122, EC 2.5.1.75). Catalysed by tRNA dimethylallyltransferase: miaA (H7846_03110).
  Dimethylallyl diphosphate <=> 1-Hydroxy-2-methyl-2-butenyl 4-diphosphate. Dimethylallyl diphosphate + 2 Oxidized ferredoxin + H2O <=> 1-Hydroxy-2-methyl-2-butenyl 4-diphosphate + 2 Reduced ferredoxin + 2 H+ (R08210, EC 1.17.7.4). Catalysed by 4-hydroxy-3-methylbut-2-en-1-yl diphosphate reductase: H7846_10390.
  Chorismate <=> 3-[(1-Carboxyvinyl)oxy]benzoate. Chorismate <=> 3-[(1-Carboxyvinyl)oxy]benzoate + H2O (R10666, EC 4.2.1.151). Catalysed by chorismate dehydratase: H7846_15265.
  3-[(1-Carboxyvinyl)oxy]benzoate <=> 6-Amino-6-deoxyfutalosine. S-Adenosyl-L-methionine + 3-[(1-Carboxyvinyl)oxy]benzoate + H2O <=> 6-Amino-6-deoxyfutalosine + L-Methionine + HCO3- (R10667, EC 2.5.1.120). Catalysed by aminodeoxyfutalosine synthase: mqnE (H7846_13275).
  Dehypoxanthine futalosine <=> Cyclic dehypoxanthine futalosine. Dehypoxanthine futalosine + S-Adenosyl-L-methionine <=> Cyclic dehypoxanthine futalosine + 5'-Deoxyadenosine + L-Methionine (R08588, EC 1.21.98.1). Catalysed by cyclic dehypoxanthinyl futalosine synthase: mqnC (H7846_04460).
  Cyclic dehypoxanthine futalosine <=> 1,4-Dihydroxy-6-naphthoate. Cyclic dehypoxanthine futalosine <=> 1,4-Dihydroxy-6-naphthoate + Glycerone (R08589, EC 4.1.99.29). Catalysed by 5,8-dihydroxy-2-naphthoate synthase: H7846_09500.
  6-Amino-6-deoxyfutalosine <=> Futalosine. 6-Amino-6-deoxyfutalosine + H2O <=> Futalosine + Ammonia (R10695, EC 3.5.4.40). Catalysed by aminodeoxyfutalosine deaminase: add (H7846_05430).
  2-Oxoglutarate <=> Succinyl-CoA. 2-Oxoglutarate + CoA + NAD+ <=> Succinyl-CoA + CO2 + NADH + H+ (R08549, EC 1.2.1.105). Catalysed by 2-oxoglutarate dehydrogenase E1 component: H7846_06320; dihydrolipoyl dehydrogenase: lpdA.
  L-Glutamate <=> N-Acetyl-L-glutamate. Acetyl-CoA + L-Glutamate <=> CoA + N-Acetyl-L-glutamate (R00259, EC 2.3.1.1). Catalysed by amino-acid N-acetyltransferase: H7846_11030; glutamate N-acetyltransferase / amino-acid N-acetyltransferase: argJ (H7846_10575).
  N-Acetyl-L-glutamate <=> N-Acetyl-L-glutamate 5-phosphate. ATP + N-Acetyl-L-glutamate <=> ADP + N-Acetyl-L-glutamate 5-phosphate (R02649, EC 2.7.2.8). Catalysed by acetylglutamate kinase: argB (H7846_11010).
  Uroporphyrinogen I <=> Coproporphyrinogen I. Uroporphyrinogen I <=> Coproporphyrinogen I + 4 CO2 (R04972, EC 4.1.1.37). Catalysed by uroporphyrinogen decarboxylase: hemE.
  Protoporphyrin <=> Magnesium protoporphyrin. ATP + Protoporphyrin + Magnesium cation + H2O <=> ADP + Orthophosphate + Magnesium protoporphyrin + 2 H+ (R03877, EC 6.6.1.1). Catalysed by magnesium chelatase subunit I: H7846_14010.
  Heme <=> Heme O. Heme + H2O + trans,trans-Farnesyl diphosphate <=> Heme O + Diphosphate (R07411, EC 2.5.1.141). Catalysed by heme o synthase: cyoE (H7846_06505).
  Heme O <=> Heme A. Heme O + H2O + 2 Acceptor <=> Heme A + 2 Reduced acceptor (R07412, EC 1.17.99.9). Catalysed by heme a synthase: H7846_08380.
  3-Phospho-D-glycerate <=> 3-Phospho-D-glyceroyl phosphate. ATP + 3-Phospho-D-glycerate <=> ADP + 3-Phospho-D-glyceroyl phosphate (R01512, EC 2.7.2.3). Catalysed by phosphoglycerate kinase: H7846_13045.
  3-Phospho-D-glycerate <=> 3-Phosphonooxypyruvate. 3-Phospho-D-glycerate + NAD+ <=> 3-Phosphonooxypyruvate + NADH + H+ (R01513, EC 1.1.1.95). Catalysed by D-3-phosphoglycerate dehydrogenase / 2-oxoglutarate reductase: H7846_17785.
  L-Serine <=> Pyruvate. L-Serine <=> Pyruvate + Ammonia (R00220, EC 4.3.1.17, 4.3.1.19). Catalysed by L-serine dehydratase: H7846_04920; threonine dehydratase: H7846_03455, H7846_17490.
  L-Cystathionine <=> L-Cysteine. L-Cystathionine + H2O <=> L-Cysteine + Ammonia + 2-Oxobutanoate (R01001, EC 4.4.1.1). Catalysed by cystathionine gamma-lyase: H7846_14375; cystathionine gamma-lyase / homocysteine desulfhydrase: H7846_07325.
  L-Homocysteine <=> L-Methionine. 5-Methyltetrahydrofolate + L-Homocysteine <=> Tetrahydrofolate + L-Methionine (R00946, EC 2.1.1.13). Catalysed by 5-methyltetrahydrofolate--homocysteine methyltransferase: metH (H7846_09885); methionine synthase / methylenetetrahydrofolate reductase (NADH): H7846_13885.
  2-(2'-Methylthio)ethylmalic acid <=> 3-(2'-Methylthio)ethylmalic acid (R08620, EC 4.2.1.170). Catalysed by 3-isopropylmalate/(R)-2-methylmalate dehydratase large subunit: leuC.
  2-Oxo-5-methylthiopentanoic acid <=> Homomethionine. 2-Oxo-5-methylthiopentanoic acid + L-Amino acid <=> Homomethionine + 2-Oxo acid (R08622, EC 2.6.1.-). Catalysed by branched-chain amino acid aminotransferase: H7846_03740.
  L-Homocysteine <=> L-Methionine. 5-Methyltetrahydropteroyltri-L-glutamate + L-Homocysteine <=> Tetrahydropteroyltri-L-glutamate + L-Methionine (R04405, EC 2.1.1.14). Catalysed by 5-methyltetrahydropteroyltriglutamate--homocysteine methyltransferase: metE (H7846_12040).
  2-Phospho-D-glycerate <=> Phosphoenolpyruvate. 2-Phospho-D-glycerate <=> Phosphoenolpyruvate + H2O (R00658, EC 4.2.1.11). Catalysed by enolase 1/2/3: eno (H7846_10910).
  2-Phospho-D-glycerate <=> 3-Phospho-D-glycerate (R01518, EC 5.4.2.12). Catalysed by 2,3-bisphosphoglycerate-independent phosphoglycerate mutase: H7846_09280.
  Ammonia <=> L-Glutamine. L-Glutamine + H2O <=> L-Glutamate + Ammonia (R00256, EC 3.5.1.2, 6.3.5.5). Catalysed by carbamoyl-phosphate synthase large subunit: carB; carbamoyl-phosphate synthase small subunit: carA; phosphoribosylformylglycinamidine synthase subunit PurQ / glutaminase: purQ (H7846_10660).
  L-Proline <=> (S)-1-Pyrroline-5-carboxylate. L-Proline + NAD+ <=> (S)-1-Pyrroline-5-carboxylate + NADH + H+ (R01248, EC 1.5.1.2). Catalysed by pyrroline-5-carboxylate reductase: proC (H7846_08385).
  L-Proline <=> (S)-1-Pyrroline-5-carboxylate. L-Proline + NADP+ <=> (S)-1-Pyrroline-5-carboxylate + NADPH + H+ (R01251, EC 1.5.1.2). Catalysed by pyrroline-5-carboxylate reductase: proC.
  L-Proline <=> (S)-1-Pyrroline-5-carboxylate. L-Proline + Quinone <=> (S)-1-Pyrroline-5-carboxylate + Hydroquinone (R01253, EC 1.5.5.2). Catalysed by proline dehydrogenase: H7846_13425.
  ATP + Glycerol <=> ADP + sn-Glycerol 3-phosphate (R00847, EC 2.7.1.30). Catalysed by glycerol kinase: glpK (H7846_03215).
  CDP-diacylglycerol <=> Phosphatidylserine. CDP-diacylglycerol + L-Serine <=> CMP + Phosphatidylserine (R01800, EC 2.7.8.8). Catalysed by CDP-diacylglycerol---serine O-phosphatidyltransferase: pssA (H7846_12735).
  Phosphatidylserine <=> Phosphatidylethanolamine. Phosphatidylserine <=> Phosphatidylethanolamine + CO2 (R02055, EC 4.1.1.65). Catalysed by phosphatidylserine decarboxylase: H7846_12740.
  Phosphatidate <=> CDP-diacylglycerol. CTP + Phosphatidate <=> Diphosphate + CDP-diacylglycerol (R01799, EC 2.7.7.41). Catalysed by phosphatidate cytidylyltransferase: H7846_06375.
  Phosphatidate <=> 1-Acyl-sn-glycerol 3-phosphate. Phosphatidate + CoA <=> 1-Acyl-sn-glycerol 3-phosphate + Acyl-CoA (R02241, EC 2.3.1.51). Catalysed by 1-acyl-sn-glycerol-3-phosphate acyltransferase: H7846_04720.
  Phosphatidylcholine <=> 1,2-Diacyl-sn-glycerol. Phosphatidylcholine + H2O <=> 1,2-Diacyl-sn-glycerol + Choline phosphate (R01312, EC 3.1.4.3). Catalysed by phospholipase C: H7846_03260.
  Phosphatidylethanolamine <=> 1,2-Diacyl-sn-glycerol. Phosphatidylethanolamine + H2O <=> 1,2-Diacyl-sn-glycerol + Ethanolamine phosphate (R02052, EC 3.1.4.3). Catalysed by phospholipase C: H7846_03260.
  ADP <=> ATP. ATP + NDP <=> ADP + Nucleoside triphosphate (R00331, EC 2.7.4.6). Catalysed by nucleoside-diphosphate kinase: ndk (H7846_16735).
  L-Ornithine <=> L-Glutamate 5-semialdehyde. L-Ornithine + 2-Oxoglutarate <=> L-Glutamate 5-semialdehyde + L-Glutamate (R00667, EC 2.6.1.13). Catalysed by ornithine--oxo-acid transaminase: rocD (H7846_15490).
  N-Acetyl-L-glutamate 5-semialdehyde <=> N-Acetyl-L-glutamate 5-phosphate. N-Acetyl-L-glutamate 5-semialdehyde + Orthophosphate + NADP+ <=> N-Acetyl-L-glutamate 5-phosphate + NADPH + H+ (R03443, EC 1.2.1.38). Catalysed by N-acetyl-gamma-glutamyl-phosphate reductase: argC (H7846_11005).
  sn-Glycerol 3-phosphate <=> Glycerone phosphate. sn-Glycerol 3-phosphate + NAD+ <=> Glycerone phosphate + NADH + H+ (R00842, EC 1.1.1.94). Catalysed by glycerol-3-phosphate dehydrogenase (NAD(P)+): H7846_15355.
  sn-Glycerol 3-phosphate <=> Glycerone phosphate. sn-Glycerol 3-phosphate + NADP+ <=> Glycerone phosphate + NADPH + H+ (R00844, EC 1.1.1.94). Catalysed by glycerol-3-phosphate dehydrogenase (NAD(P)+): H7846_15355.
  sn-Glycerol 3-phosphate <=> Glycerone phosphate. sn-Glycerol 3-phosphate + FAD <=> Glycerone phosphate + FADH2 (R00848, EC 1.1.5.3). Catalysed by glycerol-3-phosphate dehydrogenase: H7846_03220.
  sn-Glycerol 3-phosphate <=> 1-Acyl-sn-glycerol 3-phosphate. Acyl phosphate + sn-Glycerol 3-phosphate <=> 1-Acyl-sn-glycerol 3-phosphate + Orthophosphate (R12241, EC 2.3.1.275). Catalysed by acyl phosphate:glycerol-3-phosphate acyltransferase: plsY (H7846_15350).
  D-Ribulose 5-phosphate <=> D-Xylulose 5-phosphate (R01529, EC 5.1.3.1). Catalysed by ribulose-phosphate 3-epimerase: H7846_15820.
  2-Polyprenyl-6-methoxy-1,4-benzoquinone <=> 2-Polyprenyl-3-methyl-6-methoxy-1,4-benzoquinone. 2-Polyprenyl-6-methoxy-1,4-benzoquinone + S-Adenosyl-L-methionine <=> 2-Polyprenyl-3-methyl-6-methoxy-1,4-benzoquinone + S-Adenosyl-L-homocysteine (R08774). Catalysed by demethylmenaquinone methyltransferase / 2-methoxy-6-polyprenyl-1,4-benzoquinol methylase: ubiE.
  D-Fructose 6-phosphate <=> D-Fructose 1,6-bisphosphate. ATP + D-Fructose 6-phosphate <=> ADP + D-Fructose 1,6-bisphosphate (R00756, EC 2.7.1.11). Catalysed by ATP-dependent phosphofructokinase / diphosphate-dependent phosphofructokinase: H7846_10970.
  D-Glyceraldehyde 3-phosphate <=> Glycerone phosphate (R01015, EC 5.3.1.1). Catalysed by triosephosphate isomerase (TIM): H7846_13050.
  D-Glyceraldehyde 3-phosphate <=> 3-Phospho-D-glyceroyl phosphate. D-Glyceraldehyde 3-phosphate + Orthophosphate + NAD+ <=> 3-Phospho-D-glyceroyl phosphate + NADH + H+ (R01061, EC 1.2.1.12). Catalysed by glyceraldehyde 3-phosphate dehydrogenase (phosphorylating): gap (H7846_13025).
  D-Glyceraldehyde 3-phosphate + D-Fructose 6-phosphate <=> D-Erythrose 4-phosphate + D-Xylulose 5-phosphate. D-Fructose 6-phosphate + D-Glyceraldehyde 3-phosphate <=> D-Erythrose 4-phosphate + D-Xylulose 5-phosphate (R01067, EC 2.2.1.1). Catalysed by transketolase: H7846_02290, tkt (H7846_05545).
  D-Glyceraldehyde 3-phosphate + Sedoheptulose 7-phosphate <=> D-Xylulose 5-phosphate + D-Ribose 5-phosphate. Sedoheptulose 7-phosphate + D-Glyceraldehyde 3-phosphate <=> D-Ribose 5-phosphate + D-Xylulose 5-phosphate (R01641, EC 2.2.1.1). Catalysed by transketolase: H7846_02290, tkt.
  D-Ribose 5-phosphate <=> 5-Phospho-alpha-D-ribose 1-diphosphate. ATP + D-Ribose 5-phosphate <=> AMP + 5-Phospho-alpha-D-ribose 1-diphosphate (R01049, EC 2.7.6.1). Catalysed by ribose-phosphate pyrophosphokinase: H7846_02700.
  D-Ribose 5-phosphate <=> D-Ribulose 5-phosphate (R01056, EC 5.3.1.6). Catalysed by ribose 5-phosphate isomerase A: rpiA (H7846_02325).
  D-Glyceraldehyde 3-phosphate + Sedoheptulose 7-phosphate <=> D-Erythrose 4-phosphate + D-Fructose 6-phosphate. Sedoheptulose 7-phosphate + D-Glyceraldehyde 3-phosphate <=> D-Erythrose 4-phosphate + D-Fructose 6-phosphate (R08575, EC 2.2.1.2). Catalysed by transaldolase: H7846_01085.
  D-Fructose 6-phosphate <=> D-Fructose 1,6-bisphosphate. D-Fructose 1,6-bisphosphate + H2O <=> D-Fructose 6-phosphate + Orthophosphate (R00762, EC 3.1.3.11). Catalysed by fructose-1,6-bisphosphatase I: fbp (H7846_06865).
  D-Fructose 6-phosphate <=> D-Fructose 1,6-bisphosphate. Diphosphate + D-Fructose 6-phosphate <=> Orthophosphate + D-Fructose 1,6-bisphosphate (R00764, EC 2.7.1.90). Catalysed by ATP-dependent phosphofructokinase / diphosphate-dependent phosphofructokinase: H7846_10970.
  2-Oxoadipate <=> Glutaryl-CoA. 2-Oxoadipate + CoA + NAD+ <=> Glutaryl-CoA + CO2 + NADH + H+ (R01933, EC 1.2.1.-). Catalysed by dihydrolipoyl dehydrogenase: lpdA.
  Indole <=> L-Tryptophan. L-Serine + Indole <=> L-Tryptophan + H2O (R00674, EC 4.2.1.20). Catalysed by tryptophan synthase alpha chain: H7846_17470; tryptophan synthase beta chain: trpB.
  L-Arginine <=> Agmatine. L-Arginine <=> Agmatine + CO2 (R00566, EC 4.1.1.19). Catalysed by arginine decarboxylase: H7846_10035.
  Agmatine <=> N-Carbamoylputrescine. Agmatine + H2O <=> N-Carbamoylputrescine + Ammonia (R01416, EC 3.5.3.12). Catalysed by agmatine deiminase: H7846_12825.
  Propanoyl-CoA <=> (S)-Methylmalonyl-CoA. ATP + Propanoyl-CoA + HCO3- <=> ADP + Orthophosphate + (S)-Methylmalonyl-CoA (R01859, EC 6.4.1.3). Catalysed by propionyl-CoA carboxylase beta subunit: H7846_00465.
  Prephenate <=> 3-(4-Hydroxyphenyl)pyruvate. Prephenate + NAD+ <=> 3-(4-Hydroxyphenyl)pyruvate + CO2 + NADH + H+ (R01728, EC 1.3.1.12). Catalysed by prephenate dehydrogenase: H7846_17485.
  Isocitrate <=> 2-Oxoglutarate. Isocitrate + NAD+ <=> 2-Oxoglutarate + CO2 + NADH + H+ (R00709, EC 1.1.1.41). Catalysed by isocitrate dehydrogenase (NAD+): H7846_16445.
  Isocitrate <=> Oxalosuccinate. Isocitrate + NADP+ <=> Oxalosuccinate + NADPH + H+ (R01899, EC 1.1.1.42). Catalysed by isocitrate dehydrogenase: H7846_08520.
  Oxalosuccinate <=> 2-Oxoglutarate. Oxalosuccinate <=> 2-Oxoglutarate + CO2 (R00268, EC 1.1.1.42). Catalysed by isocitrate dehydrogenase: H7846_08520.
  (S)-Malate <=> Fumarate. (S)-Malate <=> Fumarate + H2O (R01082, EC 4.2.1.2). Catalysed by fumarate hydratase, class I: H7846_16600.
  D-Glucose 1-phosphate <=> alpha-D-Glucose 6-phosphate (R00959, EC 5.4.2.2). Catalysed by phosphoglucomutase: H7846_08665.
  alpha-D-Glucose 6-phosphate <=> beta-D-Glucose 6-phosphate (R02739, EC 5.3.1.9). Catalysed by glucose-6-phosphate isomerase: pgi (H7846_07750).
  beta-D-Glucose 6-phosphate <=> D-Glucono-1,5-lactone 6-phosphate. beta-D-Glucose 6-phosphate + NADP+ <=> D-Glucono-1,5-lactone 6-phosphate + NADPH + H+ (R02736, EC 1.1.1.363, 1.1.1.49). Catalysed by glucose-6-phosphate 1-dehydrogenase: zwf (H7846_05560), zwf (H7846_10900).
  D-Glucono-1,5-lactone 6-phosphate <=> 6-Phospho-D-gluconate. D-Glucono-1,5-lactone 6-phosphate + H2O <=> 6-Phospho-D-gluconate (R02035, EC 3.1.1.31). Catalysed by 6-phosphogluconolactonase: pgl (H7846_05565); 6-phosphogluconolactonase: H7846_11075.
  6-Phospho-D-gluconate <=> D-Ribulose 5-phosphate. 6-Phospho-D-gluconate + NADP+ <=> D-Ribulose 5-phosphate + CO2 + NADPH + H+ (R01528, EC 1.1.1.44). Catalysed by 6-phosphogluconate dehydrogenase: gnd (H7846_05555), gnd (H7846_10905), gnd (H7846_14735).
  6-Phospho-D-gluconate <=> D-Ribulose 5-phosphate. 6-Phospho-D-gluconate + NAD+ <=> D-Ribulose 5-phosphate + CO2 + NADH + H+ (R10221, EC 1.1.1.343). Catalysed by 6-phosphogluconate dehydrogenase: gnd.
  beta-D-Glucose 6-phosphate <=> D-Glucono-1,5-lactone 6-phosphate. beta-D-Glucose 6-phosphate + NAD+ <=> D-Glucono-1,5-lactone 6-phosphate + NADH + H+ (R10907, EC 1.1.1.363). Catalysed by glucose-6-phosphate 1-dehydrogenase: zwf.
  alpha-D-Glucose 6-phosphate <=> beta-D-Fructose 6-phosphate (R02740, EC 5.3.1.9). Catalysed by glucose-6-phosphate isomerase: pgi.
  alpha-D-Glucose 6-phosphate <=> D-Fructose 6-phosphate (R13199, EC 5.3.1.9). Catalysed by glucose-6-phosphate isomerase: pgi.
  D-Glucose 1-phosphate <=> D-Glucose 6-phosphate (R08639, EC 5.4.2.2). Catalysed by phosphoglucomutase: H7846_08665.
  D-Glucose 6-phosphate <=> D-Glucose. ATP + D-Glucose <=> ADP + D-Glucose 6-phosphate (R00299, EC 2.7.1.2). Catalysed by glucokinase: glk (H7846_05570).
  D-Glucono-1,5-lactone <=> D-Gluconic acid. D-Glucono-1,5-lactone + H2O <=> D-Gluconic acid (R01519, EC 3.1.1.17). Catalysed by gluconolactonase: H7846_16880.
  D-Gluconic acid <=> 6-Phospho-D-gluconate. ATP + D-Gluconic acid <=> ADP + 6-Phospho-D-gluconate (R01737, EC 2.7.1.12). Catalysed by gluconokinase: H7846_08235.
  D-Glucose 6-phosphate <=> D-Fructose 6-phosphate (R00771, EC 5.3.1.9). Catalysed by glucose-6-phosphate isomerase: pgi.
  D-Glucose 6-phosphate <=> 1D-myo-Inositol 3-phosphate (R07324, EC 5.5.1.4). Catalysed by myo-inositol-1-phosphate synthase: H7846_10075.
  1D-myo-Inositol 3-phosphate <=> myo-Inositol. 1D-myo-Inositol 3-phosphate + H2O <=> myo-Inositol + Orthophosphate (R01187, EC 3.1.3.25). Catalysed by myo-inositol-1(or 4)-monophosphatase: H7846_13825.
  Starch <=> D-Glucose 1-phosphate. Starch + Orthophosphate <=> Amylose + D-Glucose 1-phosphate (R02111, EC 2.4.1.1). Catalysed by glycogen phosphorylase: glgP (H7846_05300); 4-alpha-glucanotransferase: malQ (H7846_10870).
  Starch <=> Maltose + Dextrin. Starch <=> Dextrin + Maltose (R02112, EC 3.2.1.1). Catalysed by maltose alpha-D-glucosyltransferase / alpha-amylase: treS (H7846_04815).
  Maltodextrin <=> Maltose. Maltodextrin + H2O <=> Maltose (R11262, EC 3.2.1.1). Catalysed by maltose alpha-D-glucosyltransferase / alpha-amylase: treS.
  Succinate <=> Succinyl-CoA. ATP + Succinate + CoA <=> ADP + Orthophosphate + Succinyl-CoA (R00405, EC 6.2.1.5). Catalysed by succinyl-CoA synthetase alpha subunit: sucD (H7846_16745); succinyl-CoA synthetase beta subunit: sucC (H7846_16750).
  Succinate <=> Fumarate. Quinone + Succinate <=> Hydroquinone + Fumarate (R02164, EC 1.3.5.1). Catalysed by succinate dehydrogenase flavoprotein subunit: sdhA (H7846_08560); succinate dehydrogenase iron-sulfur subunit: sdhB (H7846_08545).
  L-Threonine <=> Glycine. L-Threonine <=> Glycine + Acetaldehyde (R00751, EC 4.1.2.48). Catalysed by threonine aldolase: H7846_10795.
  L-Threonine <=> 2-Oxobutanoate. L-Threonine <=> 2-Oxobutanoate + Ammonia (R00996, EC 4.3.1.19). Catalysed by threonine dehydratase: H7846_03455, H7846_17490.
  Penicillin <=> Penicilloic acid. Penicillin + H2O <=> Penicilloic acid (R06363, EC 3.5.2.6). Catalysed by beta-lactamase class A: bla (H7846_17815).
  Aminofructose 6-phosphate <=> Iminoerythrose 4-phosphate. Aminofructose 6-phosphate + D-Ribose 5-phosphate <=> Iminoerythrose 4-phosphate + Sedoheptulose 7-phosphate (R06590, EC 2.2.1.1). Catalysed by transketolase: H7846_02290, tkt.
  AMP <=> ADP. ATP + AMP <=> 2 ADP (R00127, EC 2.7.4.3). Catalysed by adenylate kinase: H7846_14840.
  IMP <=> 1-(5'-Phosphoribosyl)-5-formamido-4-imidazolecarboxamide. IMP + H2O <=> 1-(5'-Phosphoribosyl)-5-formamido-4-imidazolecarboxamide (R01127, EC 3.5.4.10). Catalysed by phosphoribosylaminoimidazolecarboxamide formyltransferase / IMP cyclohydrolase: purH (H7846_11340).
  IMP <=> Xanthosine 5'-phosphate. IMP + NAD+ + H2O <=> Xanthosine 5'-phosphate + NADH + H+ (R01130, EC 1.1.1.205). Catalysed by IMP dehydrogenase: guaB (H7846_14745).
  Xanthosine 5'-phosphate <=> Xanthine. Xanthosine 5'-phosphate + Diphosphate <=> Xanthine + 5-Phospho-alpha-D-ribose 1-diphosphate (R02142, EC 2.4.2.8). Catalysed by hypoxanthine phosphoribosyltransferase: hpt (H7846_09690).
  Xanthosine <=> Xanthine. Xanthosine + Orthophosphate <=> Xanthine + alpha-D-Ribose 1-phosphate (R02297, EC 2.4.2.1). Catalysed by purine-nucleoside phosphorylase: H7846_08740.
  L-Asparagine <=> L-Aspartate. L-Asparagine + H2O <=> L-Aspartate + Ammonia (R00485, EC 3.5.1.1). Catalysed by L-asparaginase / beta-aspartyl-peptidase: H7846_01690, H7846_08980.
  Sulfate <=> Adenylyl sulfate. ATP + Sulfate <=> Diphosphate + Adenylyl sulfate (R00529, EC 2.7.7.4). Catalysed by sulfate adenylyltransferase subunit 1: cysN (H7846_04760); sulfate adenylyltransferase subunit 2: cysD (H7846_04755).
  L-Asparagine <=> L-Aspartate. ATP + L-Aspartate + L-Glutamine + H2O <=> AMP + Diphosphate + L-Asparagine + L-Glutamate (R00578, EC 6.3.5.4). Catalysed by asparagine synthase (glutamine-hydrolysing): asnB (H7846_00670).
  Ethanol <=> Acetaldehyde. Ethanol + NADP+ <=> Acetaldehyde + NADPH + H+ (R00746, EC 1.1.1.2). Catalysed by alcohol/geraniol dehydrogenase (NADP+): H7846_09975; alcohol dehydrogenase (NADP+): H7846_00815, H7846_16680.
  Ethanol <=> Acetaldehyde. Ethanol + NAD+ <=> Acetaldehyde + NADH + H+ (R00754, EC 1.1.1.1). Catalysed by alcohol dehydrogenase, propanol-preferring: H7846_17820.
  5-Phosphoribosylamine <=> 5-Phospho-alpha-D-ribose 1-diphosphate. 5-Phosphoribosylamine + Diphosphate + L-Glutamate <=> L-Glutamine + 5-Phospho-alpha-D-ribose 1-diphosphate + H2O (R01072, EC 2.4.2.14). Catalysed by amidophosphoribosyltransferase: H7846_17595.
  L-Leucine <=> 4-Methyl-2-oxopentanoate. L-Leucine + 2-Oxoglutarate <=> 4-Methyl-2-oxopentanoate + L-Glutamate (R01090, EC 2.6.1.42). Catalysed by branched-chain amino acid aminotransferase: H7846_03740.
  alpha-D-Glucose <=> beta-D-Glucose (R01602, EC 5.1.3.3). Catalysed by aldose 1-epimerase: H7846_16725.
  beta-D-Glucose <=> beta-D-Glucose 6-phosphate. ATP + beta-D-Glucose <=> ADP + beta-D-Glucose 6-phosphate (R01600, EC 2.7.1.2). Catalysed by glucokinase: glk.
  beta-D-Glucose <=> beta-D-Glucose 6-phosphate. Polyphosphate + beta-D-Glucose <=> Polyphosphate + beta-D-Glucose 6-phosphate (R02187, EC 2.7.1.63). Catalysed by polyphosphate glucokinase: H7846_06230.
  Apo-[acyl-carrier protein] <=> Acyl-carrier protein. CoA + Apo-[acyl-carrier protein] <=> Adenosine 3',5'-bisphosphate + Acyl-carrier protein (R01625, EC 2.7.8.7). Catalysed by holo-[acyl-carrier protein] synthase: H7846_05790.
  alpha-D-Glucose <=> alpha-D-Glucose 6-phosphate. ATP + alpha-D-Glucose <=> ADP + alpha-D-Glucose 6-phosphate (R01786, EC 2.7.1.2). Catalysed by glucokinase: glk.
  alpha-D-Glucose <=> alpha-D-Glucose 6-phosphate. Polyphosphate + alpha-D-Glucose <=> Polyphosphate + alpha-D-Glucose 6-phosphate (R02189, EC 2.7.1.63). Catalysed by polyphosphate glucokinase: H7846_06230.
  N-Acetylornithine <=> N-Acetyl-L-glutamate 5-semialdehyde. N-Acetylornithine + 2-Oxoglutarate <=> N-Acetyl-L-glutamate 5-semialdehyde + L-Glutamate (R02283, EC 2.6.1.11). Catalysed by acetylornithine/N-succinyldiaminopimelate aminotransferase: H7846_11015.
  Prunasin <=> Mandelonitrile. Prunasin + H2O <=> Mandelonitrile + D-Glucose (R02558, EC 3.2.1.21). Catalysed by beta-glucosidase: H7846_11150.
  Prunasin <=> Amygdalin. Prunasin + D-Glucose <=> Amygdalin + H2O (R02985, EC 3.2.1.21). Catalysed by beta-glucosidase: H7846_11150.
  (S)-3-Hydroxybutanoyl-CoA <=> Crotonoyl-CoA. (S)-3-Hydroxybutanoyl-CoA <=> Crotonoyl-CoA + H2O (R03026, EC 4.2.1.150). Catalysed by short-chain-enoyl-CoA hydratase: H7846_15000.
  5-Phosphoribosylamine <=> 5'-Phosphoribosylglycinamide. ATP + 5-Phosphoribosylamine + Glycine <=> ADP + Orthophosphate + 5'-Phosphoribosylglycinamide (R04144, EC 6.3.4.13). Catalysed by phosphoribosylamine---glycine ligase: purD (H7846_17570).
  5'-Phosphoribosylglycinamide <=> 5'-Phosphoribosyl-N-formylglycinamide. 10-Formyltetrahydrofolate + 5'-Phosphoribosylglycinamide <=> Tetrahydrofolate + 5'-Phosphoribosyl-N-formylglycinamide (R04325, EC 2.1.2.2). Catalysed by phosphoribosylglycinamide formyltransferase 1: H7846_00165.
  5'-Phosphoribosyl-N-formylglycinamide <=> 2-(Formamido)-N1-(5'-phosphoribosyl)acetamidine. ATP + 5'-Phosphoribosyl-N-formylglycinamide + L-Glutamine + H2O <=> ADP + Orthophosphate + 2-(Formamido)-N1-(5'-phosphoribosyl)acetamidine + L-Glutamate (R04463, EC 6.3.5.3). Catalysed by phosphoribosylformylglycinamidine synthase subunit PurS: purS (H7846_04020); phosphoribosylformylglycinamidine synthase subunit PurQ / glutaminase: purQ; phosphoribosylformylglycinamidine synthase subunit PurL: purL (H7846_17600).
  2-(Formamido)-N1-(5'-phosphoribosyl)acetamidine <=> Aminoimidazole ribotide. ATP + 2-(Formamido)-N1-(5'-phosphoribosyl)acetamidine <=> ADP + Orthophosphate + Aminoimidazole ribotide (R04208, EC 6.3.3.1). Catalysed by phosphoribosylformylglycinamidine cyclo-ligase: H7846_00170.
  Aminoimidazole ribotide <=> 5-Carboxyamino-1-(5-phospho-D-ribosyl)imidazole. ATP + Aminoimidazole ribotide + HCO3- <=> ADP + Orthophosphate + 5-Carboxyamino-1-(5-phospho-D-ribosyl)imidazole (R07404, EC 6.3.4.18). Catalysed by 5-(carboxyamino)imidazole ribonucleotide synthase: purK (H7846_00200).
  5-Carboxyamino-1-(5-phospho-D-ribosyl)imidazole <=> 1-(5-Phospho-D-ribosyl)-5-amino-4-imidazolecarboxylate (R07405, EC 5.4.99.18). Catalysed by 5-(carboxyamino)imidazole ribonucleotide mutase: purE (H7846_00205).
  1-(5-Phospho-D-ribosyl)-5-amino-4-imidazolecarboxylate <=> 1-(5'-Phosphoribosyl)-5-amino-4-(N-succinocarboxamide)-imidazole. ATP + 1-(5-Phospho-D-ribosyl)-5-amino-4-imidazolecarboxylate + L-Aspartate <=> ADP + Orthophosphate + 1-(5'-Phosphoribosyl)-5-amino-4-(N-succinocarboxamide)-imidazole (R04591, EC 6.3.2.6). Catalysed by phosphoribosylaminoimidazole-succinocarboxamide synthase: H7846_11890.
  1-(5'-Phosphoribosyl)-5-amino-4-(N-succinocarboxamide)-imidazole <=> 1-(5'-Phosphoribosyl)-5-amino-4-imidazolecarboxamide. 1-(5'-Phosphoribosyl)-5-amino-4-(N-succinocarboxamide)-imidazole <=> Fumarate + 1-(5'-Phosphoribosyl)-5-amino-4-imidazolecarboxamide (R04559, EC 4.3.2.2). Catalysed by adenylosuccinate lyase: H7846_07665.
  1-(5'-Phosphoribosyl)-5-amino-4-imidazolecarboxamide <=> 1-(5'-Phosphoribosyl)-5-formamido-4-imidazolecarboxamide. 10-Formyltetrahydrofolate + 1-(5'-Phosphoribosyl)-5-amino-4-imidazolecarboxamide <=> Tetrahydrofolate + 1-(5'-Phosphoribosyl)-5-formamido-4-imidazolecarboxamide (R04560, EC 2.1.2.3). Catalysed by phosphoribosylaminoimidazolecarboxamide formyltransferase / IMP cyclohydrolase: purH.
  2-Octaprenyl-6-methoxy-1,4-benzoquinone <=> 2-Octaprenyl-3-methyl-6-methoxy-1,4-benzoquinone. 2-Octaprenyl-6-methoxy-1,4-benzoquinone + S-Adenosyl-L-methionine <=> 2-Octaprenyl-3-methyl-6-methoxy-1,4-benzoquinone + S-Adenosyl-L-homocysteine (R04990). Catalysed by demethylmenaquinone methyltransferase / 2-methoxy-6-polyprenyl-1,4-benzoquinol methylase: ubiE.
  Ethanol <=> Acetaldehyde. Ethanol + 2 Ferricytochrome c <=> 2 Ferrocytochrome c + Acetaldehyde + 2 H+ (R05198, EC 1.1.2.8). Catalysed by alcohol dehydrogenase (cytochrome c): H7846_13420, H7846_17140, H7846_17640.
  Diplopterol <=> Squalene. Squalene + H2O <=> Diplopterol (R07323, EC 4.2.1.129). Catalysed by squalene-hopene/tetraprenyl-beta-curcumene cyclase: shc (H7846_10385), shc (H7846_17710).
  dTDP-6-deoxy-beta-L-talose <=> dTDP-L-rhamnose (R10279, EC 5.1.3.25). Catalysed by dTDP-L-rhamnose 4-epimerase: H7846_02255.
  UDP-glucose <=> D-Glucose 1-phosphate. UTP + D-Glucose 1-phosphate <=> Diphosphate + UDP-glucose (R00289, EC 2.7.7.9). Catalysed by UTP--glucose-1-phosphate uridylyltransferase: galU (H7846_01135).
  D-Fructose <=> D-Fructose 6-phosphate. ATP + D-Fructose <=> ADP + D-Fructose 6-phosphate (R00760, EC 2.7.1.4). Catalysed by fructokinase: mak (H7846_12725).
  Sucrose <=> D-Fructose. Sucrose + H2O <=> D-Fructose + D-Glucose (R00801, EC 3.2.1.20). Catalysed by alpha-glucosidase: H7846_11960, H7846_13675.
  UDP-glucose <=> alpha,alpha'-Trehalose 6-phosphate. UDP-glucose + alpha-D-Glucose 6-phosphate <=> UDP + alpha,alpha'-Trehalose 6-phosphate (R02737, EC 2.4.1.15). Catalysed by trehalose 6-phosphate synthase: H7846_11310.
  (S)-3-Methyl-2-oxopentanoic acid + Enzyme N6-(lipoyl)lysine <=> [Dihydrolipoyllysine-residue (2-methylpropanoyl)transferase] S-(2-methylbutanoyl)dihydrolipoyllysine + CO2 (R04225, EC 1.2.4.4). Catalysed by 2-oxoisovalerate dehydrogenase E1 component: H7846_09255, H7846_12375.
  Enzyme N6-(dihydrolipoyl)lysine + NAD+ <=> Enzyme N6-(lipoyl)lysine + NADH + H+ (R07618, EC 1.8.1.4). Catalysed by dihydrolipoyl dehydrogenase: lpdA.

Other genes on the map
  plsX (H7846_17060): phosphate acyltransferase PlsX [K03621; EC 2.3.1.274]
  H7846_08505: carbon-nitrogen hydrolase [K12251; EC 3.5.1.53]

Modules complete in this genome
  Valine/isoleucine biosynthesis, pyruvate => valine / 2-oxobutanoate => isoleucine (M00019)
  Leucine biosynthesis, 2-oxoisovalerate => 2-oxoisocaproate (M00432)
  dTDP-L-Rha biosynthesis, Glc-1P => dTDP-L-Rha (M00793)
  Ornithine-ammonia cycle (M00978)
